Microbial metabolism in diverse environments - Diabrotica virgifera virgifera (western corn rootworm)
KEGG pathway dvv01120
Organism: Diabrotica virgifera virgifera (western corn rootworm) (Eukaryotes > Animals > Insects > Coleoptera)
Derived from the reference map by orthology, which does not show that the pathway is active here.
Class: Pathway map

Pentose phosphate pathway (Pentose phosphate cycle) (module M00004, complete in this genome)
1. beta-D-Glucose 6-phosphate <=> D-Glucono-1,5-lactone 6-phosphate. beta-D-Glucose 6-phosphate + NADP+ <=> D-Glucono-1,5-lactone 6-phosphate + NADPH + H+ (R02736, EC 1.1.1.363, 1.1.1.49). Catalysed by glucose-6-phosphate 1-dehydrogenase: Zw (126878674). Alternatively: beta-D-Glucose 6-phosphate + NAD+ <=> D-Glucono-1,5-lactone 6-phosphate + NADH + H+ (R10907, EC 1.1.1.363). Catalysed by glucose-6-phosphate 1-dehydrogenase: Zw.
2. D-Glucono-1,5-lactone 6-phosphate <=> 6-Phospho-D-gluconate. D-Glucono-1,5-lactone 6-phosphate + H2O <=> 6-Phospho-D-gluconate (R02035, EC 3.1.1.31). Catalysed by 6-phosphogluconolactonase: 126892651.
3. 6-Phospho-D-gluconate <=> D-Ribulose 5-phosphate. 6-Phospho-D-gluconate + NADP+ <=> D-Ribulose 5-phosphate + CO2 + NADPH + H+ (R01528, EC 1.1.1.44). Catalysed by 6-phosphogluconate dehydrogenase: 126887140. Alternatively: 6-Phospho-D-gluconate + NAD+ <=> D-Ribulose 5-phosphate + CO2 + NADH + H+ (R10221, EC 1.1.1.343). Catalysed by 6-phosphogluconate dehydrogenase: 126887140.
4. D-Ribulose 5-phosphate <=> D-Xylulose 5-phosphate (R01529, EC 5.1.3.1). Catalysed by ribulose-phosphate 3-epimerase: Rpe (114325117).
5. From the product of step 3: D-Ribulose 5-phosphate <=> D-Ribose 5-phosphate. D-Ribose 5-phosphate <=> D-Ribulose 5-phosphate (R01056, EC 5.3.1.6). Catalysed by ribose 5-phosphate isomerase A: 126884190.
6. D-Ribose 5-phosphate + D-Xylulose 5-phosphate <=> Sedoheptulose 7-phosphate + D-Glyceraldehyde 3-phosphate. Sedoheptulose 7-phosphate + D-Glyceraldehyde 3-phosphate <=> D-Ribose 5-phosphate + D-Xylulose 5-phosphate (R01641, EC 2.2.1.1). Catalysed by transketolase: 114335466, 126884184.
7. Sedoheptulose 7-phosphate + D-Glyceraldehyde 3-phosphate <=> D-Erythrose 4-phosphate + D-Fructose 6-phosphate (R08575, EC 2.2.1.2). Catalysed by transaldolase: 114333339.
8. D-Erythrose 4-phosphate + D-Xylulose 5-phosphate <=> D-Fructose 6-phosphate + D-Glyceraldehyde 3-phosphate. D-Fructose 6-phosphate + D-Glyceraldehyde 3-phosphate <=> D-Erythrose 4-phosphate + D-Xylulose 5-phosphate (R01067, EC 2.2.1.1). Catalysed by transketolase: 114335466, 126884184.
9. D-Fructose 6-phosphate <=> alpha-D-Glucose 6-phosphate. alpha-D-Glucose 6-phosphate <=> D-Fructose 6-phosphate (R13199, EC 5.3.1.9). Catalysed by glucose-6-phosphate isomerase: 126884044.
10. alpha-D-Glucose 6-phosphate <=> beta-D-Glucose 6-phosphate (R02739, EC 5.1.3.15, 5.3.1.9). Catalysed by glucose-6-phosphate 1-epimerase: 114335710, 126878473; glucose-6-phosphate isomerase: 126884044.

Reductive pentose phosphate cycle (Calvin cycle) (module M00165, partly present)
1. CO2 + D-Ribulose 1,5-bisphosphate <=> 3-Phospho-D-glycerate. Reaction R00024. No gene is listed for this step.
2. 3-Phospho-D-glycerate <=> 3-Phospho-D-glyceroyl phosphate. ATP + 3-Phospho-D-glycerate <=> ADP + 3-Phospho-D-glyceroyl phosphate (R01512, EC 2.7.2.3). Catalysed by phosphoglycerate kinase: 114325244, 114339105.
3. 3-Phospho-D-glyceroyl phosphate <=> D-Glyceraldehyde 3-phosphate. D-Glyceraldehyde 3-phosphate + Orthophosphate + NAD+ <=> 3-Phospho-D-glyceroyl phosphate + NADH + H+ (R01061, EC 1.2.1.12). Catalysed by glyceraldehyde 3-phosphate dehydrogenase (phosphorylating): 114329058, 114336354.
4. D-Glyceraldehyde 3-phosphate <=> Glycerone phosphate (R01015, EC 5.3.1.1). Catalysed by triosephosphate isomerase (TIM): 114325296, Tpi (114327799).
5. D-Glyceraldehyde 3-phosphate + Glycerone phosphate <=> D-Fructose 1,6-bisphosphate. D-Fructose 1,6-bisphosphate <=> Glycerone phosphate + D-Glyceraldehyde 3-phosphate (R01068, EC 4.1.2.13). Catalysed by fructose-bisphosphate aldolase, class I: 126886690, 126888345.
6. D-Fructose 1,6-bisphosphate <=> D-Fructose 6-phosphate. D-Fructose 1,6-bisphosphate + H2O <=> D-Fructose 6-phosphate + Orthophosphate (R00762, EC 3.1.3.11). Catalysed by fructose-1,6-bisphosphatase I: 126886254.
7. D-Fructose 6-phosphate + D-Glyceraldehyde 3-phosphate <=> D-Erythrose 4-phosphate + D-Xylulose 5-phosphate. Reaction R01067 (114335466, 126884184), as in step 8 of module M00004.
8. D-Erythrose 4-phosphate + Glycerone phosphate <=> Sedoheptulose 1,7-bisphosphate. Sedoheptulose 1,7-bisphosphate <=> Glycerone phosphate + D-Erythrose 4-phosphate (R01829, EC 4.1.2.13). Catalysed by fructose-bisphosphate aldolase, class I: 126886690, 126888345.
9. From the product of step 7: D-Erythrose 4-phosphate + D-Fructose 6-phosphate <=> Sedoheptulose 7-phosphate + D-Glyceraldehyde 3-phosphate. Reaction R08575 (114333339), as in step 7 of module M00004.
10. From the product of step 8: Sedoheptulose 1,7-bisphosphate <=> Sedoheptulose 7-phosphate. Reaction R01845. No gene is listed for this step.
11. Sedoheptulose 7-phosphate + D-Glyceraldehyde 3-phosphate <=> D-Ribose 5-phosphate + D-Xylulose 5-phosphate. Reaction R01641 (114335466, 126884184), as in step 6 of module M00004.
12. D-Ribose 5-phosphate <=> D-Ribulose 5-phosphate. Reaction R01056 (126884190), as in step 5 of module M00004.
13. From the product of step 11: D-Xylulose 5-phosphate <=> D-Ribulose 5-phosphate. Reaction R01529 (Rpe), as in step 4 of module M00004.
14. D-Ribulose 5-phosphate <=> D-Ribulose 1,5-bisphosphate. Reaction R01523. No gene is listed for this step.

Further reactions
  Acetyl-CoA <=> Malonyl-CoA. ATP + Acetyl-CoA + HCO3- <=> ADP + Orthophosphate + Malonyl-CoA (R00742, EC 6.4.1.2). Catalysed by acetyl-CoA carboxylase / biotin carboxylase 1: 126883135.
  3-Hydroxypropionyl-CoA <=> Propenoyl-CoA. 3-Hydroxypropionyl-CoA <=> Propenoyl-CoA + H2O (R03045, EC 4.2.1.17). Catalysed by enoyl-CoA hydratase: Echs1 (114338297); enoyl-CoA hydratase / long-chain 3-hydroxyacyl-CoA dehydrogenase: Mtpalpha (126890443).
  Succinate <=> Fumarate. Quinone + Succinate <=> Hydroquinone + Fumarate (R02164, EC 1.3.5.1). Catalysed by succinate dehydrogenase (ubiquinone) flavoprotein subunit: SdhA (114327132), 126882496; succinate dehydrogenase (ubiquinone) iron-sulfur subunit: SdhB (114325135), 114349355; succinate dehydrogenase (ubiquinone) cytochrome b560 subunit: 114335731; succinate dehydrogenase (ubiquinone) membrane anchor subunit: 114327039, SdhD (126880419).
  Fumarate <=> (S)-Malate. (S)-Malate <=> Fumarate + H2O (R01082, EC 4.2.1.2). Catalysed by fumarate hydratase, class II: 114327963, 114327976.
  Crotonoyl-CoA <=> (S)-3-Hydroxybutanoyl-CoA. (S)-3-Hydroxybutanoyl-CoA <=> Crotonoyl-CoA + H2O (R03026, EC 4.2.1.17). Catalysed by enoyl-CoA hydratase: Echs1; enoyl-CoA hydratase / long-chain 3-hydroxyacyl-CoA dehydrogenase: Mtpalpha.
  (S)-3-Hydroxybutanoyl-CoA <=> Acetoacetyl-CoA. (S)-3-Hydroxybutanoyl-CoA + NAD+ <=> Acetoacetyl-CoA + NADH + H+ (R01975, EC 1.1.1.35). Catalysed by 3-hydroxyacyl-CoA dehydrogenase: 114330728, 126879232.
  Acetoacetyl-CoA <=> Acetyl-CoA. 2 Acetyl-CoA <=> CoA + Acetoacetyl-CoA (R00238, EC 2.3.1.9). Catalysed by acetyl-CoA C-acetyltransferase: 114326613, 114326614, Acat1 (126890599).
  Pyruvate <=> Oxaloacetate. ATP + Pyruvate + HCO3- <=> ADP + Orthophosphate + Oxaloacetate (R00344, EC 6.4.1.1). Catalysed by pyruvate carboxylase: 114326335.
  Oxaloacetate <=> (S)-Malate. (S)-Malate + NAD+ <=> Oxaloacetate + NADH + H+ (R00342, EC 1.1.1.37). Catalysed by malate dehydrogenase: Mdh1 (126885689); malate dehydrogenase: 114325454, Mdh2 (114327347), 126885909.
  2-Oxoglutarate <=> Isocitrate. Isocitrate + NADP+ <=> 2-Oxoglutarate + CO2 + NADPH + H+ (R00267, EC 1.1.1.42). Catalysed by isocitrate dehydrogenase: Idh (114327489), 114329663.
  Isocitrate <=> cis-Aconitate. Isocitrate <=> cis-Aconitate + H2O (R01900, EC 4.2.1.3). Catalysed by aconitate hydratase: 126887139, 126890602.
  cis-Aconitate <=> Citrate. Citrate <=> cis-Aconitate + H2O (R01325, EC 4.2.1.3). Catalysed by aconitate hydratase: 126887139, 126890602.
  Citrate <=> Acetyl-CoA. ATP + Citrate + CoA <=> ADP + Orthophosphate + Acetyl-CoA + Oxaloacetate (R00352, EC 2.3.3.8). Catalysed by ATP citrate (pro-S)-lyase: 114327471.
  Oxaloacetate + Acetyl-CoA <=> Citrate. Citrate + CoA <=> Acetyl-CoA + H2O + Oxaloacetate (R00351, EC 2.3.3.1). Catalysed by citrate synthase: 114328766, 114331117.
  Isocitrate <=> Oxalosuccinate. Isocitrate + NADP+ <=> Oxalosuccinate + NADPH + H+ (R01899, EC 1.1.1.42). Catalysed by isocitrate dehydrogenase: Idh, 114329663.
  Oxalosuccinate <=> 2-Oxoglutarate. Oxalosuccinate <=> 2-Oxoglutarate + CO2 (R00268, EC 1.1.1.42). Catalysed by isocitrate dehydrogenase: Idh, 114329663.
  2-Oxoglutarate <=> L-Glutamate. L-Glutamate + NADP+ + H2O <=> 2-Oxoglutarate + Ammonia + NADPH + H+ (R00248, EC 1.4.1.3). Catalysed by glutamate dehydrogenase (NAD(P)+): 114330259, 126889420.
  Glutaryl-CoA <=> Crotonoyl-CoA. Glutaryl-CoA + Electron-transferring flavoprotein <=> Crotonoyl-CoA + Reduced electron-transferring flavoprotein + CO2 (R02488, EC 1.3.8.6). Catalysed by glutaryl-CoA dehydrogenase: 126889884.
  L-2-Aminoadipate <=> 2-Oxoadipate. L-2-Aminoadipate + 2-Oxoglutarate <=> 2-Oxoadipate + L-Glutamate (R01939, EC 2.6.1.39). Catalysed by kynurenine/2-aminoadipate aminotransferase: 126879771.
  Glycine <=> L-Serine. 5,10-Methylenetetrahydrofolate + Glycine + H2O <=> Tetrahydrofolate + L-Serine (R00945, EC 2.1.2.1). Catalysed by glycine hydroxymethyltransferase: Shmt (114332916).
  L-Serine <=> Hydroxypyruvate. L-Serine + Glyoxylate <=> Hydroxypyruvate + Glycine (R00588, EC 2.6.1.45). Catalysed by alanine-glyoxylate transaminase / serine-glyoxylate transaminase / serine-pyruvate transaminase: 126887634.
  Hydroxypyruvate <=> D-Glycerate. D-Glycerate + NAD+ <=> Hydroxypyruvate + NADH + H+ (R01388, EC 1.1.1.81). Catalysed by glyoxylate/hydroxypyruvate reductase: 114340218, 114340310, 126889752, 126889753.
  D-Glycerate <=> 2-Phospho-D-glycerate. D-Glycerate + ATP <=> 2-Phospho-D-glycerate + ADP (R08572, EC 2.7.1.165). Catalysed by glycerate 2-kinase: 114326255.
  2-Phospho-D-glycerate <=> Phosphoenolpyruvate. 2-Phospho-D-glycerate <=> Phosphoenolpyruvate + H2O (R00658, EC 4.2.1.11). Catalysed by enolase 1/2/3: 114325466, 114336351, 126885648.
  5-Carboxy-2-pentenoyl-CoA <=> (3S)-3-Hydroxyadipyl-CoA. 5-Carboxy-2-pentenoyl-CoA + H2O <=> (3S)-3-Hydroxyadipyl-CoA (R06942, EC 4.2.1.17). Catalysed by enoyl-CoA hydratase: Echs1; enoyl-CoA hydratase / long-chain 3-hydroxyacyl-CoA dehydrogenase: Mtpalpha.
  (3S)-3-Hydroxyadipyl-CoA <=> 3-Oxoadipyl-CoA. (3S)-3-Hydroxyadipyl-CoA + NAD+ <=> 3-Oxoadipyl-CoA + NADH + H+ (R06941, EC 1.1.1.35). Catalysed by 3-hydroxyacyl-CoA dehydrogenase: 114330728, 126879232.
  Oxaloacetate <=> L-Aspartate. L-Aspartate + 2-Oxoglutarate <=> Oxaloacetate + L-Glutamate (R00355, EC 2.6.1.1). Catalysed by aspartate aminotransferase, cytoplasmic: Got1 (114324297); aspartate aminotransferase, mitochondrial: Got2 (114326990), 126885189, 126885190.
  Pyruvate <=> L-Alanine. L-Alanine + 2-Oxoglutarate <=> Pyruvate + L-Glutamate (R00258, EC 2.6.1.2). Catalysed by alanine transaminase: 126879939.
  Acetate <=> Acetyl-CoA. ATP + Acetate + CoA <=> AMP + Diphosphate + Acetyl-CoA (R00235, EC 6.2.1.1). Catalysed by acetyl-CoA synthetase: AcCoAS (114337893).
  Formate + Tetrahydrofolate <=> 10-Formyltetrahydrofolate. Tetrahydrofolate + Formate + ATP <=> ADP + Orthophosphate + 10-Formyltetrahydrofolate (R00943, EC 6.3.4.3). Catalysed by methylenetetrahydrofolate dehydrogenase (NADP+) / methenyltetrahydrofolate cyclohydrolase / formyltetrahydrofolate synthetase: pug (114327777).
  10-Formyltetrahydrofolate <=> 5,10-Methenyltetrahydrofolate. 5,10-Methenyltetrahydrofolate + H2O <=> 10-Formyltetrahydrofolate + H+ (R01655, EC 3.5.4.9). Catalysed by methylenetetrahydrofolate dehydrogenase (NADP+) / methenyltetrahydrofolate cyclohydrolase / formyltetrahydrofolate synthetase: pug.
  5,10-Methenyltetrahydrofolate <=> 5,10-Methylenetetrahydrofolate. 5,10-Methylenetetrahydrofolate + NADP+ <=> 5,10-Methenyltetrahydrofolate + NADPH (R01220, EC 1.5.1.5). Catalysed by methylenetetrahydrofolate dehydrogenase (NADP+) / methenyltetrahydrofolate cyclohydrolase / formyltetrahydrofolate synthetase: pug.
  (2R)-3-Sulfolactate <=> 3-Sulfopyruvate. (2R)-3-Sulfolactate + NAD+ <=> 3-Sulfopyruvate + NADH + H+ (R07136, EC 1.1.1.37). Catalysed by malate dehydrogenase: Mdh1; malate dehydrogenase: 114325454, Mdh2, 126885909.
  3-Oxopropanoate <=> Acetyl-CoA. 3-Oxopropanoate + CoA + NAD+ <=> Acetyl-CoA + CO2 + NADH + H+ (R00705, EC 1.2.1.18, 1.2.1.27). Catalysed by malonate-semialdehyde dehydrogenase (acetylating) / methylmalonate-semialdehyde dehydrogenase: 126886359.
  3-Oxopropanoate <=> Acetyl-CoA. 3-Oxopropanoate + CoA + NADP+ <=> Acetyl-CoA + CO2 + NADPH + H+ (R00706, EC 1.2.1.18). Catalysed by malonate-semialdehyde dehydrogenase (acetylating) / methylmalonate-semialdehyde dehydrogenase: 126886359.
  D-Fructose 6-phosphate <=> D-Fructose 1,6-bisphosphate. ATP + D-Fructose 6-phosphate <=> ADP + D-Fructose 1,6-bisphosphate (R00756, EC 2.7.1.11). Catalysed by 6-phosphofructokinase 1: 114330264.
  (S)-Malate <=> Pyruvate + CO2. (S)-Malate + NADP+ <=> Pyruvate + CO2 + NADPH + H+ (R00216, EC 1.1.1.40). Catalysed by malate dehydrogenase (oxaloacetate-decarboxylating)(NADP+): Men-b (114331406), 114332353.
  Sulfate <=> Adenylyl sulfate. ATP + Sulfate <=> Diphosphate + Adenylyl sulfate (R00529, EC 2.7.7.4). Catalysed by 3'-phosphoadenosine 5'-phosphosulfate synthase: 114338143, 126892049.
  Adenylyl sulfate <=> 3'-Phosphoadenylyl sulfate. ATP + Adenylyl sulfate <=> ADP + 3'-Phosphoadenylyl sulfate (R00509, EC 2.7.1.25). Catalysed by 3'-phosphoadenosine 5'-phosphosulfate synthase: 114338143, 126892049.
  Acetaldehyde <=> Acetate. Acetaldehyde + NAD+ + H2O <=> Acetate + NADH + H+ (R00710, EC 1.2.1.3). Catalysed by aldehyde dehydrogenase (NAD+): 114327925, 126888229; aldehyde dehydrogenase family 7 member A1: Aldh7A1 (114326553).
  Acetaldehyde <=> Acetate. Acetaldehyde + NADP+ + H2O <=> Acetate + NADPH + H+ (R00711, EC 1.2.1.5). Catalysed by aldehyde dehydrogenase (NAD(P)+): 114329600, 114329601.
  Glycolate <=> Glyoxylate. Glycolate + NADP+ <=> Glyoxylate + NADPH + H+ (R00465, EC 1.1.1.79). Catalysed by glyoxylate/hydroxypyruvate reductase: 114340218, 114340310, 126889752, 126889753.
  Glycolate <=> Glyoxylate. Glycolate + Oxygen <=> Glyoxylate + Hydrogen peroxide (R00475, EC 1.1.3.15). Catalysed by (S)-2-hydroxy-acid oxidase: 114329665, 114329666, 114329668, 114344824, 114344833, 114344844, 126879103, 126879104, 126879106, 126879107, 126879173.
  3-Hydroxypropanoate <=> 3-Oxopropanoate. 3-Hydroxypropanoate + NAD+ <=> 3-Oxopropanoate + NADH + H+ (R01608, EC 1.1.1.59). Catalysed by 3-hydroxyisobutyrate/3-hydroxypropionate dehydrogenase: 114330869.
  Succinate <=> Succinyl-CoA. ITP + Succinate + CoA <=> IDP + Orthophosphate + Succinyl-CoA (R00727, EC 6.2.1.4). Catalysed by succinyl-CoA synthetase alpha subunit: Scsalpha1 (114330795), 126889286; succinyl-CoA synthetase beta subunit: 114326202, 114331418, ScsbetaG (114333473).
  Fumarate + Acetoacetate <=> 4-Fumarylacetoacetate. Acetoacetate + Fumarate <=> 4-Fumarylacetoacetate + H2O (R01364, EC 3.7.1.2). Catalysed by fumarylacetoacetase: Faa (126882941).
  Pyruvate <=> Phosphoenolpyruvate. ATP + Pyruvate <=> ADP + Phosphoenolpyruvate (R00200, EC 2.7.1.40). Catalysed by pyruvate kinase: 126885211, 126887909.
  Pyruvate <=> Acetyl-CoA. Pyruvate + CoA + NAD+ <=> Acetyl-CoA + CO2 + NADH + H+ (R00209, EC 1.2.1.104). Catalysed by pyruvate dehydrogenase E1 component subunit alpha: 114332656, 114341815; pyruvate dehydrogenase E1 component subunit beta: Pdhb (114341382); dihydrolipoyl dehydrogenase: 114341929; pyruvate dehydrogenase E2 component (dihydrolipoyllysine-residue acetyltransferase): muc (126886826).
  Succinate semialdehyde <=> Succinate. Succinate semialdehyde + NAD+ + H2O <=> Succinate + NADH + H+ (R00713, EC 1.2.1.24). Catalysed by succinate-semialdehyde dehydrogenase: Ssadh (114330366).
  Oxaloacetate <=> Phosphoenolpyruvate. GTP + Oxaloacetate <=> GDP + Phosphoenolpyruvate + CO2 (R00431, EC 4.1.1.32). Catalysed by phosphoenolpyruvate carboxykinase (GTP): 126883324.
  Oxaloacetate <=> Phosphoenolpyruvate. ITP + Oxaloacetate <=> IDP + Phosphoenolpyruvate + CO2 (R00726, EC 4.1.1.32). Catalysed by phosphoenolpyruvate carboxykinase (GTP): 126883324.
  L-Glutamate <=> L-Glutamine. 2 L-Glutamate + NAD+ <=> L-Glutamine + 2-Oxoglutarate + NADH + H+ (R00093, EC 1.4.1.14). Catalysed by glutamate synthase (NADH): 114336495.
  L-Glutamate <=> 2-Oxoglutarate. L-Glutamate + NAD+ + H2O <=> 2-Oxoglutarate + Ammonia + NADH + H+ (R00243, EC 1.4.1.3). Catalysed by glutamate dehydrogenase (NAD(P)+): 114330259, 126889420.
  2-Oxoglutarate <=> Succinyl-CoA. 2-Oxoglutarate + CoA + NAD+ <=> Succinyl-CoA + CO2 + NADH + H+ (R08549, EC 1.2.1.105). Catalysed by 2-oxoglutarate dehydrogenase E1 component: Nc73EF (114347695), 114347743; dihydrolipoyl dehydrogenase: 114341929; 2-oxoglutarate dehydrogenase E2 component (dihydrolipoamide succinyltransferase): 126880370.
  L-Glutamate <=> 4-Aminobutanoate. L-Glutamate <=> 4-Aminobutanoate + CO2 (R00261, EC 4.1.1.15). Catalysed by glutamate decarboxylase: 126882944.
  4-Aminobutanoate <=> Succinate semialdehyde. 4-Aminobutanoate + 2-Oxoglutarate <=> Succinate semialdehyde + L-Glutamate (R01648, EC 2.6.1.19). Catalysed by 4-aminobutyrate aminotransferase / (S)-3-amino-2-methylpropionate transaminase: 114326932, 114326934, 114327771, 126889617.
  L-Glutamate <=> L-Glutamyl-tRNA(Glu). tRNA(Glu) + L-Glutamate + ATP <=> L-Glutamyl-tRNA(Glu) + Diphosphate + AMP (R05578, EC 6.1.1.17). Catalysed by glutamyl-tRNA synthetase: GluRS-m (126887094); bifunctional glutamyl/prolyl-tRNA synthetase: 114329815.
  5-Aminolevulinate <=> Porphobilinogen. 2 5-Aminolevulinate <=> Porphobilinogen + 2 H2O (R00036, EC 4.2.1.24). Catalysed by porphobilinogen synthase: 114344613.
  Porphobilinogen <=> Hydroxymethylbilane. 4 Porphobilinogen + H2O <=> Hydroxymethylbilane + 4 Ammonia (R00084, EC 2.5.1.61). Catalysed by hydroxymethylbilane synthase: l(3)02640 (114336872).
  Hydroxymethylbilane <=> Uroporphyrinogen III. Hydroxymethylbilane <=> Uroporphyrinogen III + H2O (R03165, EC 4.2.1.75). Catalysed by uroporphyrinogen-III synthase: 114338539.
  Isocitrate <=> 2-Oxoglutarate. Isocitrate + NAD+ <=> 2-Oxoglutarate + CO2 + NADH + H+ (R00709, EC 1.1.1.41). Catalysed by isocitrate dehydrogenase (NAD+): 114324946, Idh3a (114327604), Idh3b (114330621), 114333246.
  3-Phospho-D-glycerate <=> 3-Phosphonooxypyruvate. 3-Phospho-D-glycerate + NAD+ <=> 3-Phosphonooxypyruvate + NADH + H+ (R01513, EC 1.1.1.95). Catalysed by D-3-phosphoglycerate dehydrogenase / 2-oxoglutarate reductase: 126888489.
  D-Ribose 5-phosphate <=> 5-Phospho-alpha-D-ribose 1-diphosphate. ATP + D-Ribose 5-phosphate <=> AMP + 5-Phospho-alpha-D-ribose 1-diphosphate (R01049, EC 2.7.6.1). Catalysed by ribose-phosphate pyrophosphokinase: Prps (114329218), 126881297.
  L-2-Aminoadipate 6-semialdehyde <=> L-2-Aminoadipate. L-2-Aminoadipate 6-semialdehyde + NAD+ + H2O <=> L-2-Aminoadipate + NADH + H+ (R03102, EC 1.2.1.31). Catalysed by aldehyde dehydrogenase family 7 member A1: Aldh7A1.
  L-2-Aminoadipate 6-semialdehyde <=> L-2-Aminoadipate. L-2-Aminoadipate 6-semialdehyde + NADP+ + H2O <=> L-2-Aminoadipate + NADPH + H+ (R03103, EC 1.2.1.31). Catalysed by aldehyde dehydrogenase family 7 member A1: Aldh7A1.
  L-Serine <=> 5,10-Methylenetetrahydromethanopterin. L-Serine + 5,6,7,8-Tetrahydromethanopterin <=> 5,10-Methylenetetrahydromethanopterin + Glycine + H2O (R09099, EC 2.1.2.1). Catalysed by glycine hydroxymethyltransferase: Shmt.
  2-Phospho-D-glycerate <=> 3-Phospho-D-glycerate (R01518, EC 5.4.2.11). Catalysed by 2,3-bisphosphoglycerate-dependent phosphoglycerate mutase: 114341930, 126886827.
  alpha-D-Glucose 6-phosphate <=> beta-D-Fructose 6-phosphate (R02740, EC 5.3.1.9). Catalysed by glucose-6-phosphate isomerase: 126884044.
  Homogentisate <=> 4-Maleylacetoacetate. Homogentisate + Oxygen <=> 4-Maleylacetoacetate (R02519, EC 1.13.11.5). Catalysed by homogentisate 1,2-dioxygenase: 114333155.
  4-Maleylacetoacetate <=> 4-Fumarylacetoacetate (R03181, EC 5.2.1.2). Catalysed by maleylacetoacetate isomerase: 126887233.
  3-Fumarylpyruvate <=> Fumarate + Pyruvate. 3-Fumarylpyruvate + H2O <=> Fumarate + Pyruvate (R01085, EC 3.7.1.5). Catalysed by acylpyruvate hydrolase: 114326688.
  S-(Hydroxymethyl)glutathione <=> S-Formylglutathione. S-(Hydroxymethyl)glutathione + NAD+ <=> S-Formylglutathione + NADH + H+ (R06983, EC 1.1.1.284). Catalysed by S-(hydroxymethyl)glutathione dehydrogenase / alcohol dehydrogenase: Fdh (114328939).
  S-Formylglutathione <=> Formate. S-Formylglutathione + H2O <=> Formate + Glutathione (R00527, EC 3.1.2.12). Catalysed by S-formylglutathione hydrolase: 114330168.
  Xanthine <=> Urate. Xanthine + NAD+ + H2O <=> Urate + NADH + H+ (R02103, EC 1.17.1.4). Catalysed by xanthine dehydrogenase/oxidase: 114324830, 114324839, 114325663, 114327560, ry (114333334).
  Ammonia <=> L-Glutamine. ATP + L-Glutamate + Ammonia <=> ADP + Orthophosphate + L-Glutamine (R00253, EC 6.3.1.2). Catalysed by glutamine synthetase: 126883095.
  3'-Phosphoadenylyl sulfate <=> Adenylyl sulfate. 3'-Phosphoadenylyl sulfate + H2O <=> Adenylyl sulfate + Orthophosphate (R00508, EC 3.1.3.7). Catalysed by 3'(2'), 5'-bisphosphate nucleotidase: 126886674; Golgi-resident PAP phosphatase: 114337277.
  Sulfite <=> Sulfate. Sulfite + Oxygen + H2O <=> Sulfate + Hydrogen peroxide (R00533, EC 1.8.3.1). Catalysed by sulfite oxidase: 114332354, 126884299.
  Hydrogen sulfide <=> S-Sulfanylglutathione. Hydrogen sulfide + Glutathione + Quinone <=> S-Sulfanylglutathione + Hydroquinone (R11929, EC 1.8.5.8). Catalysed by eukaryotic sulfide quinone oxidoreductase: Sqor (114327398).
  S-Sulfanylglutathione <=> Sulfite. S-Sulfanylglutathione + Oxygen + H2O <=> Glutathione + Sulfite (R08678, EC 1.13.11.18). Catalysed by sulfur dioxygenase: 114329705.
  Methanethiol <=> Hydrogen sulfide. Methanethiol + Oxygen + H2O <=> Hydrogen sulfide + Formaldehyde + Hydrogen peroxide (R01851, EC 1.8.3.4). Catalysed by methanethiol oxidase: 114327870.
  D-Glucose 1-phosphate <=> UDP-glucose. UTP + D-Glucose 1-phosphate <=> Diphosphate + UDP-glucose (R00289, EC 2.7.7.9). Catalysed by UTP--glucose-1-phosphate uridylyltransferase: 126887247.
  UDP-glucose <=> UDP-glucuronate. UDP-glucose + H2O + 2 NAD+ <=> UDP-glucuronate + 2 NADH + 2 H+ (R00286, EC 1.1.1.22). Catalysed by UDPglucose 6-dehydrogenase: 114334291, 114334292.
  O-Phospho-L-serine <=> L-Serine. O-Phospho-L-serine + H2O <=> L-Serine + Orthophosphate (R00582, EC 3.1.3.3). Catalysed by phosphoserine phosphatase: 114327155.
  Ethanol <=> Acetaldehyde. Ethanol + NADP+ <=> Acetaldehyde + NADPH + H+ (R00746, EC 1.1.1.2). Catalysed by alcohol dehydrogenase (NADP+): 114325589, 114327052, 114327053, 114331653, 114337843, 114340575, 114343233, 126881434, 126882655, 126883869, 126883871, 126883874, 126884056, 126886985, 126886986, 126886988, 126892454.
  Ethanol <=> Acetaldehyde. Ethanol + NAD+ <=> Acetaldehyde + NADH + H+ (R00754, EC 1.1.1.1). Catalysed by S-(hydroxymethyl)glutathione dehydrogenase / alcohol dehydrogenase: Fdh.
  D-Fructose 1-phosphate <=> Glycerone phosphate. D-Fructose 1-phosphate <=> Glycerone phosphate + D-Glyceraldehyde (R02568, EC 4.1.2.13). Catalysed by fructose-bisphosphate aldolase, class I: 126886690, 126888345.
  alpha-D-Glucose <=> beta-D-Glucose (R01602, EC 5.1.3.3). Catalysed by aldose 1-epimerase: 126882391, 126882392, 126882393.
  D-Glucono-1,5-lactone <=> D-Gluconic acid. D-Glucono-1,5-lactone + H2O <=> D-Gluconic acid (R01519, EC 3.1.1.17). Catalysed by gluconolactonase: 114324196, 114328716, 114330333, 114330337, 114330338, 114330340, 114331750, 114340496, 126889872.
  beta-D-Glucose <=> beta-D-Glucose 6-phosphate. ATP + beta-D-Glucose <=> ADP + beta-D-Glucose 6-phosphate (R01600, EC 2.7.1.1). Catalysed by hexokinase: 114343821.
  alpha-D-Glucose <=> alpha-D-Glucose 6-phosphate. ATP + alpha-D-Glucose <=> ADP + alpha-D-Glucose 6-phosphate (R01786, EC 2.7.1.1). Catalysed by hexokinase: 114343821.
  D-Glucose 1-phosphate <=> alpha-D-Glucose 6-phosphate (R00959, EC 5.4.2.2). Catalysed by phosphoglucomutase: Pgm1 (126888840); phosphoglucomutase / phosphopentomutase: 126883097.
  Butanoyl-CoA <=> Crotonoyl-CoA. Butanoyl-CoA + FAD <=> FADH2 + Crotonoyl-CoA (R01175, EC 1.3.8.1). Catalysed by butyryl-CoA dehydrogenase: 114337222, Arc42 (126880001).
  myo-Inositol <=> 2,4,6/3,5-Pentahydroxycyclohexanone. myo-Inositol + NAD+ <=> 2,4,6/3,5-Pentahydroxycyclohexanone + NADH + H+ (R01183, EC 1.1.1.18). Catalysed by myo-inositol 2-dehydrogenase / D-chiro-inositol 1-dehydrogenase: 114334717.
  Benzoyl phosphate <=> Benzoate. Benzoyl phosphate + H2O <=> Benzoate + Orthophosphate (R01421, EC 3.6.1.7). Catalysed by acylphosphatase: 114331835, 114335170.
  Pyridoxamine <=> Pyridoxal. Pyridoxamine + H2O + Oxygen <=> Pyridoxal + Ammonia + Hydrogen peroxide (R01710, EC 1.4.3.5). Catalysed by pyridoxamine 5'-phosphate oxidase: 126884144, 126888061, 126888062.
  Pyridoxine <=> Pyridoxal. Pyridoxine + Oxygen <=> Pyridoxal + Hydrogen peroxide (R01711, EC 1.4.3.5). Catalysed by pyridoxamine 5'-phosphate oxidase: 126884144, 126888061, 126888062.
  L-Threonine <=> Glycine. L-Threonine <=> Glycine + Acetaldehyde (R00751, EC 4.1.2.48). Catalysed by threonine aldolase: 114339167.
  Pectate <=> Digalacturonate. Pectate + H2O <=> Digalacturonate + Pectate (R02360, EC 3.2.1.15). Catalysed by polygalacturonase: 114325268, 114327200, 114330767, 114330800, 114334455, 114334884, 114335564, 114335565, 114335566, 114335567, 114340615, 114341582, 114342465, 126882337.
  (S)-Lactate <=> Pyruvate. (S)-Lactate + NAD+ <=> Pyruvate + NADH + H+ (R00703, EC 1.1.1.27). Catalysed by L-lactate dehydrogenase: 114329819.
  epsilon-Caprolactone <=> 6-Hydroxyhexanoic acid. epsilon-Caprolactone + H2O <=> 6-Hydroxyhexanoic acid (R03751, EC 3.1.1.17). Catalysed by gluconolactonase: 114324196, 114328716, 114330333, 114330337, 114330338, 114330340, 114331750, 114340496, 126889872.
  6-Hydroxyhexanoic acid <=> Adipate semialdehyde. 6-Hydroxyhexanoic acid + NADP+ <=> Adipate semialdehyde + NADPH + H+ (R05231, EC 1.1.1.2). Catalysed by alcohol dehydrogenase (NADP+): 114325589, 114327052, 114327053, 114331653, 114337843, 114340575, 114343233, 126881434, 126882655, 126883869, 126883871, 126883874, 126884056, 126886985, 126886986, 126886988, 126892454.
  3-Hydroxy-3-(4-methylpent-3-en-1-yl)glutaryl-CoA <=> 7-Methyl-3-oxo-6-octenoyl-CoA. 3-Hydroxy-3-(4-methylpent-3-en-1-yl)glutaryl-CoA <=> 7-Methyl-3-oxo-6-octenoyl-CoA + Acetate (R08090, EC 4.1.3.4). Catalysed by hydroxymethylglutaryl-CoA lyase: 126878703.
  3-Hydroxy-5-methylhex-4-enoyl-CoA <=> 5-Methyl-3-oxo-4-hexenoyl-CoA. 3-Hydroxy-5-methylhex-4-enoyl-CoA + NAD+ <=> 5-Methyl-3-oxo-4-hexenoyl-CoA + NADH + H+ (R08094, EC 1.1.1.35). Catalysed by 3-hydroxyacyl-CoA dehydrogenase: 114330728, 126879232.
  O-Phospho-L-serine <=> 3-Phosphonooxypyruvate. O-Phospho-L-serine + 2-Oxoglutarate <=> 3-Phosphonooxypyruvate + L-Glutamate (R04173, EC 2.6.1.52). Catalysed by phosphoserine aminotransferase: 114331118, 126885218.
  Chloroacetaldehyde <=> Chloroacetic acid. Chloroacetaldehyde + NAD+ + H2O <=> Chloroacetic acid + NADH + H+ (R05286, EC 1.2.1.3). Catalysed by aldehyde dehydrogenase (NAD+): 114327925, 126888229.
  trans-3-Chloro-2-propene-1-ol <=> trans-3-Chloroallyl aldehyde. trans-3-Chloro-2-propene-1-ol + NAD+ <=> trans-3-Chloroallyl aldehyde + NADH + H+ (R05233, EC 1.1.1.1). Catalysed by S-(hydroxymethyl)glutathione dehydrogenase / alcohol dehydrogenase: Fdh.
  trans-3-Chloroallyl aldehyde <=> trans-3-Chloroacrylic acid. trans-3-Chloroallyl aldehyde + H2O <=> trans-3-Chloroacrylic acid + 2 H+ (R05237, EC 1.2.1.3). Catalysed by aldehyde dehydrogenase (NAD+): 114327925, 126888229.
  cis-3-Chloro-2-propene-1-ol <=> cis-3-Chloroallyl aldehyde. cis-3-Chloro-2-propene-1-ol + NAD+ <=> cis-3-Chloroallyl aldehyde + NADH + H+ (R05234, EC 1.1.1.1). Catalysed by S-(hydroxymethyl)glutathione dehydrogenase / alcohol dehydrogenase: Fdh.
  cis-3-Chloroallyl aldehyde <=> cis-3-Chloroacrylic acid. cis-3-Chloroallyl aldehyde + H2O <=> cis-3-Chloroacrylic acid + 2 H+ (R05238, EC 1.2.1.3). Catalysed by aldehyde dehydrogenase (NAD+): 114327925, 126888229.
  Phenylacetaldehyde <=> Phenylacetic acid. Phenylacetaldehyde + NAD+ + H2O <=> Phenylacetic acid + NADH + H+ (R02536, EC 1.2.1.5). Catalysed by aldehyde dehydrogenase (NAD(P)+): 114329600, 114329601.
  Phenylacetaldehyde <=> Phenylacetic acid. Phenylacetaldehyde + NADP+ + H2O <=> Phenylacetic acid + NADPH + H+ (R02537, EC 1.2.1.5). Catalysed by aldehyde dehydrogenase (NAD(P)+): 114329600, 114329601.
  1-Hydroxymethylnaphthalene <=> 1-Naphthaldehyde. 1-Hydroxymethylnaphthalene + NAD+ <=> 1-Naphthaldehyde + NADH + H+ (R06917, EC 1.1.1.1). Catalysed by S-(hydroxymethyl)glutathione dehydrogenase / alcohol dehydrogenase: Fdh.
  (2-Naphthyl)methanol <=> 2-Naphthaldehyde. (2-Naphthyl)methanol + NAD+ <=> 2-Naphthaldehyde + NADH + H+ (R06927, EC 1.1.1.1). Catalysed by S-(hydroxymethyl)glutathione dehydrogenase / alcohol dehydrogenase: Fdh.
  L-Fuconate <=> 2-Dehydro-3-deoxy-L-fuconate. L-Fuconate <=> 2-Dehydro-3-deoxy-L-fuconate + H2O (R03688, EC 4.2.1.68). Catalysed by L-fuconate dehydratase: 114336651.
  1D-chiro-Inositol <=> 1-Keto-D-chiro-inositol. 1D-chiro-Inositol + NAD+ <=> 1-Keto-D-chiro-inositol + NADH + H+ (R09951, EC 1.1.1.369). Catalysed by myo-inositol 2-dehydrogenase / D-chiro-inositol 1-dehydrogenase: 114334717.

Other genes on the map
  114335967: alpha-methylacyl-CoA racemase isoform X1 [K01796; EC 5.1.99.4]

Modules complete in this genome
  Pentose phosphate pathway (Pentose phosphate cycle) (M00004)
  Pentose phosphate pathway, oxidative phase, glucose-6P => ribulose-5P (M00006)
  Pentose phosphate pathway, non-oxidative phase, fructose-6P => ribose-5P (M00007)
